Pentose and glucuronate interconversions - Pedobacter sp. D749
KEGG pathway pev00040
Organism: Pedobacter sp. D749 (Prokaryotes > Bacteria > Bacteroidota > Pedobacter)
Projected from a reference pathway through KEGG orthologs, so not all of it need apply to this organism.
Only part of this genome's gene assignments is listed here.
Class: Metabolism > Carbohydrate metabolism

Reactions
- D-Glucuronate <=> D-Fructuronate (R01482, EC 5.3.1.12). Catalysed by glucuronate isomerase: uxaC (KYH19_21565).
- D-Galacturonate <=> D-Tagaturonate (R01983, EC 5.3.1.12). Catalysed by glucuronate isomerase: uxaC.
- D-Xylose <=> D-Xylulose (R01432, EC 5.3.1.5). Catalysed by xylose isomerase: xylA (KYH19_21715).
- Pectate => 4-(4-Deoxy-alpha-D-gluc-4-enuronosyl)-D-galacturonate. Pectate <=> 4-(4-Deoxy-alpha-D-gluc-4-enuronosyl)-D-galacturonate + Pectate (R02361, EC 4.2.2.2). Catalysed by pectate lyase: KYH19_05555.
- D-Ribulose 5-phosphate <=> D-Xylulose 5-phosphate (R01529, EC 5.1.3.1). Catalysed by ribulose-phosphate 3-epimerase: rpe (KYH19_09235).
- L-Arabinose <=> L-Ribulose (R01761, EC 5.3.1.4). Catalysed by L-arabinose isomerase: araA (KYH19_07485).
